Water-water cycle in an organism or community that the file does not name (part 6 of 6)
Subsystem of Model Exported from COBRA Toolbox (emilpaulitz/PCM), a genome-scale metabolic model of an organism or community that the file does not name. It holds 8 reactions and 61 genes.

reaction | equation | compartment | EC | gene rule | PMID
PSI_h: photosystem I | Oxidized ferredoxin + Photon + Reduced plastocyanin → Reduced ferredoxin + Oxidized plastocyanin | chloroplast | 1.97.1.12 | (ATws_4_CG10420 and ATws_4_CG10430 and AtCg00510 and AtCg00630 and AtCg01060 and ATws_4_1G17300 and ATws_4_1G37200 and ATws_4_1G38120 and ATws_4_1G51380 and ATws_4_2G45300 and ATws_4_3G25280 and ATws_4_4G13370 and ATws_4_4G22270 and ATws_4_4G36070 and ATws_4_5G62380) or (ATws_4_CG10310 and ATws_4_CG10510 and AtCg00510 and AtCg00630 and AtCg01060 and ATws_4_1G17300 and ATws_4_1G37200 and ATws_4_1G38120 and ATws_4_1G51380 and ATws_4_2G45300 and ATws_4_3G25280 and ATws_4_4G13370 and ATws_4_4G22270 and ATws_4_4G36070 and ATws_4_5G62380) or (ATws_4_CG10260 and ATws_4_CG10510 and AtCg00510 and AtCg00630 and AtCg01060 and ATws_4_1G17300 and ATws_4_1G37200 and ATws_4_1G38120 and ATws_4_1G51380 and ATws_4_2G45300 and ATws_4_3G25280 and ATws_4_4G13370 and ATws_4_4G22270 and ATws_4_4G36070 and ATws_4_5G62380) or (ATws_4_CG10320 and ATws_4_CG10420 and AtCg00510 and AtCg00630 and AtCg01060 and ATws_4_1G17300 and ATws_4_1G37200 and ATws_4_1G38120 and ATws_4_1G51380 and ATws_4_2G45300 and ATws_4_3G25280 and ATws_4_4G13370 and ATws_4_4G22270 and ATws_4_4G36070 and ATws_4_5G62380) or (ATws_4_CG10310 and ATws_4_CG10430 and AtCg00510 and AtCg00630 and AtCg01060 and ATws_4_1G17300 and ATws_4_1G37200 and ATws_4_1G38120 and ATws_4_1G51380 and ATws_4_2G45300 and ATws_4_3G25280 and ATws_4_4G13370 and ATws_4_4G22270 and ATws_4_4G36070 and ATws_4_5G62380) or (ATws_4_CG10270 and ATws_4_CG10420 and AtCg00510 and AtCg00630 and AtCg01060 and ATws_4_1G17300 and ATws_4_1G37200 and ATws_4_1G38120 and ATws_4_1G51380 and ATws_4_2G45300 and ATws_4_3G25280 and ATws_4_4G13370 and ATws_4_4G22270 and ATws_4_4G36070 and ATws_4_5G62380) or (ATws_4_CG10260 and ATws_4_CG10430 and AtCg00510 and AtCg00630 and AtCg01060 and ATws_4_1G17300 and ATws_4_1G37200 and ATws_4_1G38120 and ATws_4_1G51380 and ATws_4_2G45300 and ATws_4_3G25280 and ATws_4_4G13370 and ATws_4_4G22270 and ATws_4_4G36070 and ATws_4_5G62380) or (ATws_4_CG10310 and ATws_4_CG10320 and AtCg00510 and AtCg00630 and AtCg01060 and ATws_4_1G17300 and ATws_4_1G37200 and ATws_4_1G38120 and ATws_4_1G51380 and ATws_4_2G45300 and ATws_4_3G25280 and ATws_4_4G13370 and ATws_4_4G22270 and ATws_4_4G36070 and ATws_4_5G62380) or (ATws_4_CG10270 and ATws_4_CG10310 and AtCg00510 and AtCg00630 and AtCg01060 and ATws_4_1G17300 and ATws_4_1G37200 and ATws_4_1G38120 and ATws_4_1G51380 and ATws_4_2G45300 and ATws_4_3G25280 and ATws_4_4G13370 and ATws_4_4G22270 and ATws_4_4G36070 and ATws_4_5G62380) or (ATws_4_CG10260 and ATws_4_CG10320 and AtCg00510 and AtCg00630 and AtCg01060 and ATws_4_1G17300 and ATws_4_1G37200 and ATws_4_1G38120 and ATws_4_1G51380 and ATws_4_2G45300 and ATws_4_3G25280 and ATws_4_4G13370 and ATws_4_4G22270 and ATws_4_4G36070 and ATws_4_5G62380) or (ATws_4_CG10260 and ATws_4_CG10270 and AtCg00510 and AtCg00630 and AtCg01060 and ATws_4_1G17300 and ATws_4_1G37200 and ATws_4_1G38120 and ATws_4_1G51380 and ATws_4_2G45300 and ATws_4_3G25280 and ATws_4_4G13370 and ATws_4_4G22270 and ATws_4_4G36070 and ATws_4_5G62380) or (ATws_4_CG10420 and ATws_4_CG10510 and AtCg00510 and AtCg00630 and AtCg01060 and ATws_4_1G17300 and ATws_4_1G37200 and ATws_4_1G38120 and ATws_4_1G48170 and ATws_4_1G51380 and ATws_4_2G45300 and ATws_4_4G13370 and ATws_4_4G22270 and ATws_4_4G36070 and ATws_4_5G62380) or (ATws_4_CG10420 and ATws_4_CG10430 and AtCg00510 and AtCg00630 and AtCg01060 and ATws_4_1G17300 and ATws_4_1G37200 and ATws_4_1G38120 and ATws_4_1G48170 and ATws_4_1G51380 and ATws_4_2G45300 and ATws_4_4G13370 and ATws_4_4G22270 and ATws_4_4G36070 and ATws_4_5G62380) or (ATws_4_CG10310 and ATws_4_CG10510 and AtCg00510 and AtCg00630 and AtCg01060 and ATws_4_1G17300 and ATws_4_1G37200 and ATws_4_1G38120 and ATws_4_1G48170 and ATws_4_1G51380 and ATws_4_2G45300 and ATws_4_4G13370 and ATws_4_4G22270 and ATws_4_4G36070 and ATws_4_5G62380) or (ATws_4_CG10260 and ATws_4_CG10510 and AtCg00510 and AtCg00630 and AtCg01060 and ATws_4_1G17300 and ATws_4_1G37200 and ATws_4_1G38120 and ATws_4_1G48170 and ATws_4_1G51380 and ATws_4_2G45300 and ATws_4_4G13370 and ATws_4_4G22270 and ATws_4_4G36070 and ATws_4_5G62380) or (ATws_4_CG10320 and ATws_4_CG10420 and AtCg00510 and AtCg00630 and AtCg01060 and ATws_4_1G17300 and ATws_4_1G37200 and ATws_4_1G38120 and ATws_4_1G48170 and ATws_4_1G51380 and ATws_4_2G45300 and ATws_4_4G13370 and ATws_4_4G22270 and ATws_4_4G36070 and ATws_4_5G62380) or (ATws_4_CG10310 and ATws_4_CG10430 and AtCg00510 and AtCg00630 and AtCg01060 and ATws_4_1G17300 and ATws_4_1G37200 and ATws_4_1G38120 and ATws_4_1G48170 and ATws_4_1G51380 and ATws_4_2G45300 and ATws_4_4G13370 and ATws_4_4G22270 and ATws_4_4G36070 and ATws_4_5G62380) or (ATws_4_CG10270 and ATws_4_CG10420 and AtCg00510 and AtCg00630 and AtCg01060 and ATws_4_1G17300 and ATws_4_1G37200 and ATws_4_1G38120 and ATws_4_1G48170 and ATws_4_1G51380 and ATws_4_2G45300 and ATws_4_4G13370 and ATws_4_4G22270 and ATws_4_4G36070 and ATws_4_5G62380) or (ATws_4_CG10260 and ATws_4_CG10430 and AtCg00510 and AtCg00630 and AtCg01060 and ATws_4_1G17300 and ATws_4_1G37200 and ATws_4_1G38120 and ATws_4_1G48170 and ATws_4_1G51380 and ATws_4_2G45300 and ATws_4_4G13370 and ATws_4_4G22270 and ATws_4_4G36070 and ATws_4_5G62380) or (ATws_4_CG10310 and ATws_4_CG10320 and AtCg00510 and AtCg00630 and AtCg01060 and ATws_4_1G17300 and ATws_4_1G37200 and ATws_4_1G38120 and ATws_4_1G48170 and ATws_4_1G51380 and ATws_4_2G45300 and ATws_4_4G13370 and ATws_4_4G22270 and ATws_4_4G36070 and ATws_4_5G62380) or (ATws_4_CG10270 and ATws_4_CG10310 and AtCg00510 and AtCg00630 and AtCg01060 and ATws_4_1G17300 and ATws_4_1G37200 and ATws_4_1G38120 and ATws_4_1G48170 and ATws_4_1G51380 and ATws_4_2G45300 and ATws_4_4G13370 and ATws_4_4G22270 and ATws_4_4G36070 and ATws_4_5G62380) or (ATws_4_CG10260 and ATws_4_CG10320 and AtCg00510 and AtCg00630 and AtCg01060 and ATws_4_1G17300 and ATws_4_1G37200 and ATws_4_1G38120 and ATws_4_1G48170 and ATws_4_1G51380 and ATws_4_2G45300 and ATws_4_4G13370 and ATws_4_4G22270 and ATws_4_4G36070 and ATws_4_5G62380) or (ATws_4_CG10260 and ATws_4_CG10270 and AtCg00510 and AtCg00630 and AtCg01060 and ATws_4_1G17300 and ATws_4_1G37200 and ATws_4_1G38120 and ATws_4_1G48170 and ATws_4_1G51380 and ATws_4_2G45300 and ATws_4_4G13370 and ATws_4_4G22270 and ATws_4_4G36070 and ATws_4_5G62380) or (ATws_4_CG10420 and ATws_4_CG10510 and AtCg00510 and AtCg00630 and AtCg01060 and ATws_4_1G17300 and ATws_4_1G37200 and ATws_4_1G38120 and ATws_4_1G51380 and ATws_4_2G20060 and ATws_4_2G45300 and ATws_4_3G25280 and ATws_4_4G13370 and ATws_4_4G22270 and ATws_4_5G62380) or (ATws_4_CG10420 and ATws_4_CG10430 and AtCg00510 and AtCg00630 and AtCg01060 and ATws_4_1G17300 and ATws_4_1G37200 and ATws_4_1G38120 and ATws_4_1G51380 and ATws_4_2G20060 and ATws_4_2G45300 and ATws_4_3G25280 and ATws_4_4G13370 and ATws_4_4G22270 and ATws_4_5G62380) or (ATws_4_CG10310 and ATws_4_CG10510 and AtCg00510 and AtCg00630 and AtCg01060 and ATws_4_1G17300 and ATws_4_1G37200 and ATws_4_1G38120 and ATws_4_1G51380 and ATws_4_2G20060 and ATws_4_2G45300 and ATws_4_3G25280 and ATws_4_4G13370 and ATws_4_4G22270 and ATws_4_5G62380) or (ATws_4_CG10260 and ATws_4_CG10510 and AtCg00510 and AtCg00630 and AtCg01060 and ATws_4_1G17300 and ATws_4_1G37200 and ATws_4_1G38120 and ATws_4_1G51380 and ATws_4_2G20060 and ATws_4_2G45300 and ATws_4_3G25280 and ATws_4_4G13370 and ATws_4_4G22270 and ATws_4_5G62380) or (ATws_4_CG10320 and ATws_4_CG10420 and AtCg00510 and AtCg00630 and AtCg01060 and ATws_4_1G17300 and ATws_4_1G37200 and ATws_4_1G38120 and ATws_4_1G51380 and ATws_4_2G20060 and ATws_4_2G45300 and ATws_4_3G25280 and ATws_4_4G13370 and ATws_4_4G22270 and ATws_4_5G62380) or (ATws_4_CG10310 and ATws_4_CG10430 and AtCg00510 and AtCg00630 and AtCg01060 and ATws_4_1G17300 and ATws_4_1G37200 and ATws_4_1G38120 and ATws_4_1G51380 and ATws_4_2G20060 and ATws_4_2G45300 and ATws_4_3G25280 and ATws_4_4G13370 and ATws_4_4G22270 and ATws_4_5G62380) or (ATws_4_CG10270 and ATws_4_CG10420 and AtCg00510 and AtCg00630 and AtCg01060 and ATws_4_1G17300 and ATws_4_1G37200 and ATws_4_1G38120 and ATws_4_1G51380 and ATws_4_2G20060 and ATws_4_2G45300 and ATws_4_3G25280 and ATws_4_4G13370 and ATws_4_4G22270 and ATws_4_5G62380) or (ATws_4_CG10260 and ATws_4_CG10430 and AtCg00510 and AtCg00630 and AtCg01060 and ATws_4_1G17300 and ATws_4_1G37200 and ATws_4_1G38120 and ATws_4_1G51380 and ATws_4_2G20060 and ATws_4_2G45300 and ATws_4_3G25280 and ATws_4_4G13370 and ATws_4_4G22270 and ATws_4_5G62380) or (ATws_4_CG10310 and ATws_4_CG10320 and AtCg00510 and AtCg00630 and AtCg01060 and ATws_4_1G17300 and ATws_4_1G37200 and ATws_4_1G38120 and ATws_4_1G51380 and ATws_4_2G20060 and ATws_4_2G45300 and ATws_4_3G25280 and ATws_4_4G13370 and ATws_4_4G22270 and ATws_4_5G62380) or (ATws_4_CG10270 and ATws_4_CG10310 and AtCg00510 and AtCg00630 and AtCg01060 and ATws_4_1G17300 and ATws_4_1G37200 and ATws_4_1G38120 and ATws_4_1G51380 and ATws_4_2G20060 and ATws_4_2G45300 and ATws_4_3G25280 and ATws_4_4G13370 and ATws_4_4G22270 and ATws_4_5G62380) or (ATws_4_CG10260 and ATws_4_CG10320 and AtCg00510 and AtCg00630 and AtCg01060 and ATws_4_1G17300 and ATws_4_1G37200 and ATws_4_1G38120 and ATws_4_1G51380 and ATws_4_2G20060 and ATws_4_2G45300 and ATws_4_3G25280 and ATws_4_4G13370 and ATws_4_4G22270 and ATws_4_5G62380) or (ATws_4_CG10260 and ATws_4_CG10270 and AtCg00510 and AtCg00630 and AtCg01060 and ATws_4_1G17300 and ATws_4_1G37200 and ATws_4_1G38120 and ATws_4_1G51380 and ATws_4_2G20060 and ATws_4_2G45300 and ATws_4_3G25280 and ATws_4_4G13370 and ATws_4_4G22270 and ATws_4_5G62380) or (ATws_4_CG10420 and ATws_4_CG10510 and AtCg00510 and AtCg00630 and AtCg01060 and ATws_4_1G12100 and ATws_4_1G17300 and ATws_4_1G37200 and ATws_4_1G38120 and ATws_4_1G51380 and ATws_4_2G45300 and ATws_4_3G25280 and ATws_4_4G22270 and ATws_4_4G36070 and ATws_4_5G62380) or (ATws_4_CG10420 and ATws_4_CG10430 and AtCg00510 and AtCg00630 and AtCg01060 and ATws_4_1G12100 and ATws_4_1G17300 and ATws_4_1G37200 and ATws_4_1G38120 and ATws_4_1G51380 and ATws_4_2G45300 and ATws_4_3G25280 and ATws_4_4G22270 and ATws_4_4G36070 and ATws_4_5G62380) or (ATws_4_CG10310 and ATws_4_CG10510 and AtCg00510 and AtCg00630 and AtCg01060 and ATws_4_1G12100 and ATws_4_1G17300 and ATws_4_1G37200 and ATws_4_1G38120 and ATws_4_1G51380 and ATws_4_2G45300 and ATws_4_3G25280 and ATws_4_4G22270 and ATws_4_4G36070 and ATws_4_5G62380) or (ATws_4_CG10260 and ATws_4_CG10510 and AtCg00510 and AtCg00630 and AtCg01060 and ATws_4_1G12100 and ATws_4_1G17300 and ATws_4_1G37200 and ATws_4_1G38120 and ATws_4_1G51380 and ATws_4_2G45300 and ATws_4_3G25280 and ATws_4_4G22270 and ATws_4_4G36070 and ATws_4_5G62380) or (ATws_4_CG10320 and ATws_4_CG10420 and AtCg00510 and AtCg00630 and AtCg01060 and ATws_4_1G12100 and ATws_4_1G17300 and ATws_4_1G37200 and ATws_4_1G38120 and ATws_4_1G51380 and ATws_4_2G45300 and ATws_4_3G25280 and ATws_4_4G22270 and ATws_4_4G36070 and ATws_4_5G62380) or (ATws_4_CG10310 and ATws_4_CG10430 and AtCg00510 and AtCg00630 and AtCg01060 and ATws_4_1G12100 and ATws_4_1G17300 and ATws_4_1G37200 and ATws_4_1G38120 and ATws_4_1G51380 and ATws_4_2G45300 and ATws_4_3G25280 and ATws_4_4G22270 and ATws_4_4G36070 and ATws_4_5G62380) or (ATws_4_CG10270 and ATws_4_CG10420 and AtCg00510 and AtCg00630 and AtCg01060 and ATws_4_1G12100 and ATws_4_1G17300 and ATws_4_1G37200 and ATws_4_1G38120 and ATws_4_1G51380 and ATws_4_2G45300 and ATws_4_3G25280 and ATws_4_4G22270 and ATws_4_4G36070 and ATws_4_5G62380) or (ATws_4_CG10260 and ATws_4_CG10430 and AtCg00510 and AtCg00630 and AtCg01060 and ATws_4_1G12100 and ATws_4_1G17300 and ATws_4_1G37200 and ATws_4_1G38120 and ATws_4_1G51380 and ATws_4_2G45300 and ATws_4_3G25280 and ATws_4_4G22270 and ATws_4_4G36070 and ATws_4_5G62380) or (ATws_4_CG10310 and ATws_4_CG10320 and AtCg00510 and AtCg00630 and AtCg01060 and ATws_4_1G12100 and ATws_4_1G17300 and ATws_4_1G37200 and ATws_4_1G38120 and ATws_4_1G51380 and ATws_4_2G45300 and ATws_4_3G25280 and ATws_4_4G22270 and ATws_4_4G36070 and ATws_4_5G62380) or (ATws_4_CG10270 and ATws_4_CG10310 and AtCg00510 and AtCg00630 and AtCg01060 and ATws_4_1G12100 and ATws_4_1G17300 and ATws_4_1G37200 and ATws_4_1G38120 and ATws_4_1G51380 and ATws_4_2G45300 and ATws_4_3G25280 and ATws_4_4G22270 and ATws_4_4G36070 and ATws_4_5G62380) or (ATws_4_CG10260 and ATws_4_CG10320 and AtCg00510 and AtCg00630 and AtCg01060 and ATws_4_1G12100 and ATws_4_1G17300 and ATws_4_1G37200 and ATws_4_1G38120 and ATws_4_1G51380 and ATws_4_2G45300 and ATws_4_3G25280 and ATws_4_4G22270 and ATws_4_4G36070 and ATws_4_5G62380) or (ATws_4_CG10260 and ATws_4_CG10270 and AtCg00510 and AtCg00630 and AtCg01060 and ATws_4_1G12100 and ATws_4_1G17300 and ATws_4_1G37200 and ATws_4_1G38120 and ATws_4_1G51380 and ATws_4_2G45300 and ATws_4_3G25280 and ATws_4_4G22270 and ATws_4_4G36070 and ATws_4_5G62380) or (ATws_4_CG10420 and ATws_4_CG10510 and AtCg00510 and AtCg00630 and AtCg01060 and ATws_4_1G17300 and ATws_4_1G37200 and ATws_4_1G38120 and ATws_4_1G48170 and ATws_4_1G51380 and ATws_4_2G20060 and ATws_4_2G45300 and ATws_4_4G13370 and ATws_4_4G22270 and ATws_4_5G62380) or (ATws_4_CG10420 and ATws_4_CG10430 and AtCg00510 and AtCg00630 and AtCg01060 and ATws_4_1G17300 and ATws_4_1G37200 and ATws_4_1G38120 and ATws_4_1G48170 and ATws_4_1G51380 and ATws_4_2G20060 and ATws_4_2G45300 and ATws_4_4G13370 and ATws_4_4G22270 and ATws_4_5G62380) or (ATws_4_CG10310 and ATws_4_CG10510 and AtCg00510 and AtCg00630 and AtCg01060 and ATws_4_1G17300 and ATws_4_1G37200 and ATws_4_1G38120 and ATws_4_1G48170 and ATws_4_1G51380 and ATws_4_2G20060 and ATws_4_2G45300 and ATws_4_4G13370 and ATws_4_4G22270 and ATws_4_5G62380) or (ATws_4_CG10260 and ATws_4_CG10510 and AtCg00510 and AtCg00630 and AtCg01060 and ATws_4_1G17300 and ATws_4_1G37200 and ATws_4_1G38120 and ATws_4_1G48170 and ATws_4_1G51380 and ATws_4_2G20060 and ATws_4_2G45300 and ATws_4_4G13370 and ATws_4_4G22270 and ATws_4_5G62380) or (ATws_4_CG10320 and ATws_4_CG10420 and AtCg00510 and AtCg00630 and AtCg01060 and ATws_4_1G17300 and ATws_4_1G37200 and ATws_4_1G38120 and ATws_4_1G48170 and ATws_4_1G51380 and ATws_4_2G20060 and ATws_4_2G45300 and ATws_4_4G13370 and ATws_4_4G22270 and ATws_4_5G62380) or (ATws_4_CG10310 and ATws_4_CG10430 and AtCg00510 and AtCg00630 and AtCg01060 and ATws_4_1G17300 and ATws_4_1G37200 and ATws_4_1G38120 and ATws_4_1G48170 and ATws_4_1G51380 and ATws_4_2G20060 and ATws_4_2G45300 and ATws_4_4G13370 and ATws_4_4G22270 and ATws_4_5G62380) or (ATws_4_CG10270 and ATws_4_CG10420 and AtCg00510 and AtCg00630 and AtCg01060 and ATws_4_1G17300 and ATws_4_1G37200 and ATws_4_1G38120 and ATws_4_1G48170 and ATws_4_1G51380 and ATws_4_2G20060 and ATws_4_2G45300 and ATws_4_4G13370 and ATws_4_4G22270 and ATws_4_5G62380) or (ATws_4_CG10260 and ATws_4_CG10430 and AtCg00510 and AtCg00630 and AtCg01060 and ATws_4_1G17300 and ATws_4_1G37200 and ATws_4_1G38120 and ATws_4_1G48170 and ATws_4_1G51380 and ATws_4_2G20060 and ATws_4_2G45300 and ATws_4_4G13370 and ATws_4_4G22270 and ATws_4_5G62380) or (ATws_4_CG10310 and ATws_4_CG10320 and AtCg00510 and AtCg00630 and AtCg01060 and ATws_4_1G17300 and ATws_4_1G37200 and ATws_4_1G38120 and ATws_4_1G48170 and ATws_4_1G51380 and ATws_4_2G20060 and ATws_4_2G45300 and ATws_4_4G13370 and ATws_4_4G22270 and ATws_4_5G62380) or (ATws_4_CG10270 and ATws_4_CG10310 and AtCg00510 and AtCg00630 and AtCg01060 and ATws_4_1G17300 and ATws_4_1G37200 and ATws_4_1G38120 and ATws_4_1G48170 and ATws_4_1G51380 and ATws_4_2G20060 and ATws_4_2G45300 and ATws_4_4G13370 and ATws_4_4G22270 and ATws_4_5G62380) or (ATws_4_CG10260 and ATws_4_CG10320 and AtCg00510 and AtCg00630 and AtCg01060 and ATws_4_1G17300 and ATws_4_1G37200 and ATws_4_1G38120 and ATws_4_1G48170 and ATws_4_1G51380 and ATws_4_2G20060 and ATws_4_2G45300 and ATws_4_4G13370 and ATws_4_4G22270 and ATws_4_5G62380) or (ATws_4_CG10260 and ATws_4_CG10270 and AtCg00510 and AtCg00630 and AtCg01060 and ATws_4_1G17300 and ATws_4_1G37200 and ATws_4_1G38120 and ATws_4_1G48170 and ATws_4_1G51380 and ATws_4_2G20060 and ATws_4_2G45300 and ATws_4_4G13370 and ATws_4_4G22270 and ATws_4_5G62380) or (ATws_4_CG10420 and ATws_4_CG10510 and AtCg00510 and AtCg00630 and AtCg01060 and ATws_4_1G12100 and ATws_4_1G17300 and ATws_4_1G37200 and ATws_4_1G38120 and ATws_4_1G48170 and ATws_4_1G51380 and ATws_4_2G45300 and ATws_4_4G22270 and ATws_4_4G36070 and ATws_4_5G62380) or (ATws_4_CG10420 and ATws_4_CG10430 and AtCg00510 and AtCg00630 and AtCg01060 and ATws_4_1G12100 and ATws_4_1G17300 and ATws_4_1G37200 and ATws_4_1G38120 and ATws_4_1G48170 and ATws_4_1G51380 and ATws_4_2G45300 and ATws_4_4G22270 and ATws_4_4G36070 and ATws_4_5G62380) or (ATws_4_CG10310 and ATws_4_CG10510 and AtCg00510 and AtCg00630 and AtCg01060 and ATws_4_1G12100 and ATws_4_1G17300 and ATws_4_1G37200 and ATws_4_1G38120 and ATws_4_1G48170 and ATws_4_1G51380 and ATws_4_2G45300 and ATws_4_4G22270 and ATws_4_4G36070 and ATws_4_5G62380) or (ATws_4_CG10260 and ATws_4_CG10510 and AtCg00510 and AtCg00630 and AtCg01060 and ATws_4_1G12100 and ATws_4_1G17300 and ATws_4_1G37200 and ATws_4_1G38120 and ATws_4_1G48170 and ATws_4_1G51380 and ATws_4_2G45300 and ATws_4_4G22270 and ATws_4_4G36070 and ATws_4_5G62380) or (ATws_4_CG10320 and ATws_4_CG10420 and AtCg00510 and AtCg00630 and AtCg01060 and ATws_4_1G12100 and ATws_4_1G17300 and ATws_4_1G37200 and ATws_4_1G38120 and ATws_4_1G48170 and ATws_4_1G51380 and ATws_4_2G45300 and ATws_4_4G22270 and ATws_4_4G36070 and ATws_4_5G62380) or (ATws_4_CG10310 and ATws_4_CG10430 and AtCg00510 and AtCg00630 and AtCg01060 and ATws_4_1G12100 and ATws_4_1G17300 and ATws_4_1G37200 and ATws_4_1G38120 and ATws_4_1G48170 and ATws_4_1G51380 and ATws_4_2G45300 and ATws_4_4G22270 and ATws_4_4G36070 and ATws_4_5G62380) or (ATws_4_CG10270 and ATws_4_CG10420 and AtCg00510 and AtCg00630 and AtCg01060 and ATws_4_1G12100 and ATws_4_1G17300 and ATws_4_1G37200 and ATws_4_1G38120 and ATws_4_1G48170 and ATws_4_1G51380 and ATws_4_2G45300 and ATws_4_4G22270 and ATws_4_4G36070 and ATws_4_5G62380) or (ATws_4_CG10260 and ATws_4_CG10430 and AtCg00510 and AtCg00630 and AtCg01060 and ATws_4_1G12100 and ATws_4_1G17300 and ATws_4_1G37200 and ATws_4_1G38120 and ATws_4_1G48170 and ATws_4_1G51380 and ATws_4_2G45300 and ATws_4_4G22270 and ATws_4_4G36070 and ATws_4_5G62380) or (ATws_4_CG10310 and ATws_4_CG10320 and AtCg00510 and AtCg00630 and AtCg01060 and ATws_4_1G12100 and ATws_4_1G17300 and ATws_4_1G37200 and ATws_4_1G38120 and ATws_4_1G48170 and ATws_4_1G51380 and ATws_4_2G45300 and ATws_4_4G22270 and ATws_4_4G36070 and ATws_4_5G62380) or (ATws_4_CG10270 and ATws_4_CG10310 and AtCg00510 and AtCg00630 and AtCg01060 and ATws_4_1G12100 and ATws_4_1G17300 and ATws_4_1G37200 and ATws_4_1G38120 and ATws_4_1G48170 and ATws_4_1G51380 and ATws_4_2G45300 and ATws_4_4G22270 and ATws_4_4G36070 and ATws_4_5G62380) or (ATws_4_CG10260 and ATws_4_CG10320 and AtCg00510 and AtCg00630 and AtCg01060 and ATws_4_1G12100 and ATws_4_1G17300 and ATws_4_1G37200 and ATws_4_1G38120 and ATws_4_1G48170 and ATws_4_1G51380 and ATws_4_2G45300 and ATws_4_4G22270 and ATws_4_4G36070 and ATws_4_5G62380) or (ATws_4_CG10260 and ATws_4_CG10270 and AtCg00510 and AtCg00630 and AtCg01060 and ATws_4_1G12100 and ATws_4_1G17300 and ATws_4_1G37200 and ATws_4_1G38120 and ATws_4_1G48170 and ATws_4_1G51380 and ATws_4_2G45300 and ATws_4_4G22270 and ATws_4_4G36070 and ATws_4_5G62380) or (ATws_4_CG10420 and ATws_4_CG10510 and AtCg00510 and AtCg00630 and AtCg01060 and ATws_4_1G12100 and ATws_4_1G17300 and ATws_4_1G37200 and ATws_4_1G38120 and ATws_4_1G51380 and ATws_4_2G20060 and ATws_4_2G45300 and ATws_4_3G25280 and ATws_4_4G22270 and ATws_4_5G62380) or (ATws_4_CG10420 and ATws_4_CG10430 and AtCg00510 and AtCg00630 and AtCg01060 and ATws_4_1G12100 and ATws_4_1G17300 and ATws_4_1G37200 and ATws_4_1G38120 and ATws_4_1G51380 and ATws_4_2G20060 and ATws_4_2G45300 and ATws_4_3G25280 and ATws_4_4G22270 and ATws_4_5G62380) or (ATws_4_CG10310 and ATws_4_CG10510 and AtCg00510 and AtCg00630 and AtCg01060 and ATws_4_1G12100 and ATws_4_1G17300 and ATws_4_1G37200 and ATws_4_1G38120 and ATws_4_1G51380 and ATws_4_2G20060 and ATws_4_2G45300 and ATws_4_3G25280 and ATws_4_4G22270 and ATws_4_5G62380) or (ATws_4_CG10260 and ATws_4_CG10510 and AtCg00510 and AtCg00630 and AtCg01060 and ATws_4_1G12100 and ATws_4_1G17300 and ATws_4_1G37200 and ATws_4_1G38120 and ATws_4_1G51380 and ATws_4_2G20060 and ATws_4_2G45300 and ATws_4_3G25280 and ATws_4_4G22270 and ATws_4_5G62380) or (ATws_4_CG10320 and ATws_4_CG10420 and AtCg00510 and AtCg00630 and AtCg01060 and ATws_4_1G12100 and ATws_4_1G17300 and ATws_4_1G37200 and ATws_4_1G38120 and ATws_4_1G51380 and ATws_4_2G20060 and ATws_4_2G45300 and ATws_4_3G25280 and ATws_4_4G22270 and ATws_4_5G62380) or (ATws_4_CG10310 and ATws_4_CG10430 and AtCg00510 and AtCg00630 and AtCg01060 and ATws_4_1G12100 and ATws_4_1G17300 and ATws_4_1G37200 and ATws_4_1G38120 and ATws_4_1G51380 and ATws_4_2G20060 and ATws_4_2G45300 and ATws_4_3G25280 and ATws_4_4G22270 and ATws_4_5G62380) or (ATws_4_CG10270 and ATws_4_CG10420 and AtCg00510 and AtCg00630 and AtCg01060 and ATws_4_1G12100 and ATws_4_1G17300 and ATws_4_1G37200 and ATws_4_1G38120 and ATws_4_1G51380 and ATws_4_2G20060 and ATws_4_2G45300 and ATws_4_3G25280 and ATws_4_4G22270 and ATws_4_5G62380) or (ATws_4_CG10260 and ATws_4_CG10430 and AtCg00510 and AtCg00630 and AtCg01060 and ATws_4_1G12100 and ATws_4_1G17300 and ATws_4_1G37200 and ATws_4_1G38120 and ATws_4_1G51380 and ATws_4_2G20060 and ATws_4_2G45300 and ATws_4_3G25280 and ATws_4_4G22270 and ATws_4_5G62380) or (ATws_4_CG10310 and ATws_4_CG10320 and AtCg00510 and AtCg00630 and AtCg01060 and ATws_4_1G12100 and ATws_4_1G17300 and ATws_4_1G37200 and ATws_4_1G38120 and ATws_4_1G51380 and ATws_4_2G20060 and ATws_4_2G45300 and ATws_4_3G25280 and ATws_4_4G22270 and ATws_4_5G62380) or (ATws_4_CG10270 and ATws_4_CG10310 and AtCg00510 and AtCg00630 and AtCg01060 and ATws_4_1G12100 and ATws_4_1G17300 and ATws_4_1G37200 and ATws_4_1G38120 and ATws_4_1G51380 and ATws_4_2G20060 and ATws_4_2G45300 and ATws_4_3G25280 and ATws_4_4G22270 and ATws_4_5G62380) or (ATws_4_CG10260 and ATws_4_CG10320 and AtCg00510 and AtCg00630 and AtCg01060 and ATws_4_1G12100 and ATws_4_1G17300 and ATws_4_1G37200 and ATws_4_1G38120 and ATws_4_1G51380 and ATws_4_2G20060 and ATws_4_2G45300 and ATws_4_3G25280 and ATws_4_4G22270 and ATws_4_5G62380) or (ATws_4_CG10260 and ATws_4_CG10270 and AtCg00510 and AtCg00630 and AtCg01060 and ATws_4_1G12100 and ATws_4_1G17300 and ATws_4_1G37200 and ATws_4_1G38120 and ATws_4_1G51380 and ATws_4_2G20060 and ATws_4_2G45300 and ATws_4_3G25280 and ATws_4_4G22270 and ATws_4_5G62380) or (ATws_4_CG10420 and ATws_4_CG10510 and AtCg00510 and AtCg00630 and AtCg01060 and ATws_4_1G12100 and ATws_4_1G17300 and ATws_4_1G37200 and ATws_4_1G38120 and ATws_4_1G48170 and ATws_4_1G51380 and ATws_4_2G20060 and ATws_4_2G45300 and ATws_4_4G22270 and ATws_4_5G62380) or (ATws_4_CG10420 and ATws_4_CG10430 and AtCg00510 and AtCg00630 and AtCg01060 and ATws_4_1G12100 and ATws_4_1G17300 and ATws_4_1G37200 and ATws_4_1G38120 and ATws_4_1G48170 and ATws_4_1G51380 and ATws_4_2G20060 and ATws_4_2G45300 and ATws_4_4G22270 and ATws_4_5G62380) or (ATws_4_CG10310 and ATws_4_CG10510 and AtCg00510 and AtCg00630 and AtCg01060 and ATws_4_1G12100 and ATws_4_1G17300 and ATws_4_1G37200 and ATws_4_1G38120 and ATws_4_1G48170 and ATws_4_1G51380 and ATws_4_2G20060 and ATws_4_2G45300 and ATws_4_4G22270 and ATws_4_5G62380) or (ATws_4_CG10260 and ATws_4_CG10510 and AtCg00510 and AtCg00630 and AtCg01060 and ATws_4_1G12100 and ATws_4_1G17300 and ATws_4_1G37200 and ATws_4_1G38120 and ATws_4_1G48170 and ATws_4_1G51380 and ATws_4_2G20060 and ATws_4_2G45300 and ATws_4_4G22270 and ATws_4_5G62380) or (ATws_4_CG10320 and ATws_4_CG10420 and AtCg00510 and AtCg00630 and AtCg01060 and ATws_4_1G12100 and ATws_4_1G17300 and ATws_4_1G37200 and ATws_4_1G38120 and ATws_4_1G48170 and ATws_4_1G51380 and ATws_4_2G20060 and ATws_4_2G45300 and ATws_4_4G22270 and ATws_4_5G62380) or (ATws_4_CG10310 and ATws_4_CG10430 and AtCg00510 and AtCg00630 and AtCg01060 and ATws_4_1G12100 and ATws_4_1G17300 and ATws_4_1G37200 and ATws_4_1G38120 and ATws_4_1G48170 and ATws_4_1G51380 and ATws_4_2G20060 and ATws_4_2G45300 and ATws_4_4G22270 and ATws_4_5G62380) or (ATws_4_CG10270 and ATws_4_CG10420 and AtCg00510 and AtCg00630 and AtCg01060 and ATws_4_1G12100 and ATws_4_1G17300 and ATws_4_1G37200 and ATws_4_1G38120 and ATws_4_1G48170 and ATws_4_1G51380 and ATws_4_2G20060 and ATws_4_2G45300 and ATws_4_4G22270 and ATws_4_5G62380) or (ATws_4_CG10260 and ATws_4_CG10430 and AtCg00510 and AtCg00630 and AtCg01060 and ATws_4_1G12100 and ATws_4_1G17300 and ATws_4_1G37200 and ATws_4_1G38120 and ATws_4_1G48170 and ATws_4_1G51380 and ATws_4_2G20060 and ATws_4_2G45300 and ATws_4_4G22270 and ATws_4_5G62380) or (ATws_4_CG10310 and ATws_4_CG10320 and AtCg00510 and AtCg00630 and AtCg01060 and ATws_4_1G12100 and ATws_4_1G17300 and ATws_4_1G37200 and ATws_4_1G38120 and ATws_4_1G48170 and ATws_4_1G51380 and ATws_4_2G20060 and ATws_4_2G45300 and ATws_4_4G22270 and ATws_4_5G62380) or (ATws_4_CG10270 and ATws_4_CG10310 and AtCg00510 and AtCg00630 and AtCg01060 and ATws_4_1G12100 and ATws_4_1G17300 and ATws_4_1G37200 and ATws_4_1G38120 and ATws_4_1G48170 and ATws_4_1G51380 and ATws_4_2G20060 and ATws_4_2G45300 and ATws_4_4G22270 and ATws_4_5G62380) or (ATws_4_CG10260 and ATws_4_CG10320 and AtCg00510 and AtCg00630 and AtCg01060 and ATws_4_1G12100 and ATws_4_1G17300 and ATws_4_1G37200 and ATws_4_1G38120 and ATws_4_1G48170 and ATws_4_1G51380 and ATws_4_2G20060 and ATws_4_2G45300 and ATws_4_4G22270 and ATws_4_5G62380) or (ATws_4_CG10260 and ATws_4_CG10270 and AtCg00510 and AtCg00630 and AtCg01060 and ATws_4_1G12100 and ATws_4_1G17300 and ATws_4_1G37200 and ATws_4_1G38120 and ATws_4_1G48170 and ATws_4_1G51380 and ATws_4_2G20060 and ATws_4_2G45300 and ATws_4_4G22270 and ATws_4_5G62380) or (ATws_4_CG10420 and ATws_4_CG10510 and AtCg00510 and AtCg00630 and AtCg01060 and ATws_4_1G17300 and ATws_4_1G37200 and ATws_4_1G38120 and ATws_4_1G51380 and ATws_4_2G45300 and ATws_4_3G25280 and ATws_4_4G13370 and ATws_4_4G22270 and ATws_4_4G36070 and ATws_4_5G62380) | -
R03186: rxn02280 | 2 Monodehydroascorbate ⇌ Ascorbate + Dehydroascorbate | chloroplast | 1.11.1.11 | ATws_4_1G70040 or ATws_4_4G16310 | -
R09540: L-ascorbate peroxidase | Hydrogen peroxide + 2 Ascorbate → 2 H2O, water + 2 Monodehydroascorbate | chloroplast | 1.11.1.11 | ATws_4_1G70040 or ATws_4_4G16310 | -